Tetrahydrobiopterin metabolism in Mus musculus
Subsystem of Mus musculus (BaloniLab/iMiceBrain), a genome-scale metabolic model of Mus musculus. It holds 13 reactions and 12 genes.

1. Tetrahydrobiopterin-4a-carbinolamine dehydratase (THBPT4ACAMDASE)
   4A-Hydroxytetrahydrobiopterin -> Water + 6,7-Dihydrobiopterin  (cytoplasm)
   Genes: Pcbd1

2. 6,7-dihydropteridine reductase (DHPR), EC 1.5.1.34
   Proton + Nicotinamide Adenine Dinucleotide - Reduced + 6,7-Dihydrobiopterin -> Nicotinamide Adenine Dinucleotide + 5,6,7,8-Tetrahydrobiopterin  (cytoplasm)
   Genes: Qdpr

3. L-Tryptophan, Tetrahydrobiopterin:Oxygen Oxidoreductase (5-Hydroxylating) (r0403)
   Oxygen + 5,6,7,8-Tetrahydrobiopterin + L-Tryptophan -> Water + 5-Hydroxy-L-Tryptophan + 6,7-Dihydrobiopterin  (cytoplasm)
   Genes: Tph1 or Tph2

4. NADPH:6,7-dihydropteridine oxidoreductase Folate biosynthesis EC:1.5.1.34 (r0398)
   Proton + Nicotinamide Adenine Dinucleotide Phosphate - Reduced + 6,7-Dihydrobiopterin -> Nicotinamide Adenine Dinucleotide Phosphate + 5,6,7,8-Tetrahydrobiopterin  (cytoplasm)
   Genes: Qdpr

5. 4A-Hydroxytetrahydrobiopterin Dehydratase (RE0830N)
   4A-Hydroxytetrahydrobiopterin <-> Water + Quinonoid Dihydrobiopterin  (nucleus)
   Genes: Pcbd1 or Pcbd2

6. 4A-Hydroxytetrahydrobiopterin Dehydratase (RE2660N)
   O2-4A-Cyclic-Tetrahydrobiopterin <-> Quinonoid Dihydrobiopterin  (nucleus)
   Genes: Pcbd1 or Pcbd2

7. 4A-Hydroxytetrahydrobiopterin Dehydratase (RE1709N)
   4A-Hydroxytetrahydrobiopterin <-> Water + O2-4A-Cyclic-Tetrahydrobiopterin  (nucleus)
   Genes: Pcbd1 or Pcbd2

8. GTP cyclohydrolase I (GTPCI), EC 3.5.4.16
   Water + Guanosine-5'-Triphosphate -> Proton + Formate + 7,8-Dihydroneopterin 3-Triphosphate  (cytoplasm)
   Genes: Gch1

9. 6-pyruvoyltetrahydropterin synthase (PTHPS), EC 4.2.3.12
   7,8-Dihydroneopterin 3-Triphosphate -> Triphosphate + 6-Pyruvoyl-5,6,7,8-Tetrahydropterin  (cytoplasm)
   Genes: Pts

10. Sepiapterin reductase (SPR), EC 1.1.1.153
   2 Proton + 2 Nicotinamide Adenine Dinucleotide Phosphate - Reduced + 6-Pyruvoyl-5,6,7,8-Tetrahydropterin -> 2 Nicotinamide Adenine Dinucleotide Phosphate + 5,6,7,8-Tetrahydrobiopterin  (cytoplasm)
   Genes: Spr

11. 6-Lactoyl-5,6,7,8-tetrahydropterin:NADP+ 2-oxidoreductase Folate biosynthesis EC:1.1.1.220 (r0673), EC 1.1.1.153
   Proton + Nicotinamide Adenine Dinucleotide Phosphate - Reduced + 6-Pyruvoyl-5,6,7,8-Tetrahydropterin -> Nicotinamide Adenine Dinucleotide Phosphate + 6-Lactoyl-5,6,7,8-Tetrahydropterin  (cytoplasm)
   Genes: Spr

12. Tetrahydrobiopterin:NADP+ oxidoreductase Folate biosynthesis EC:1.1.1.153 (r0402)
   Proton + Nicotinamide Adenine Dinucleotide Phosphate - Reduced + 6-Lactoyl-5,6,7,8-Tetrahydropterin -> Nicotinamide Adenine Dinucleotide Phosphate + 5,6,7,8-Tetrahydrobiopterin  (cytoplasm)
   Genes: Spr

13. 2-Amino-4-Hydroxy-6- (Erythro-1, 2, 3-Trihydroxypropyl) Dihydropteridine Triphosphate Phosphohydrolase (Alkaline Optimum) (HMR_4816)
   3 Water + 7,8-Dihydroneopterin 3-Triphosphate -> 2 Proton + 3 Orthophosphate + Dihydroneopterin  (cytoplasm)
   Genes: Alpl or Alpi or Alppl2 or Akp3